1,3-propanediol biosynthesis (engineered) in an organism or community that the file does not name
Subsystem of BO (cumbof/muODE), a genome-scale metabolic model of an organism or community that the file does not name. It holds 62 reactions and 11 genes.

1. ATP:D-fructose 6-phosphotransferase (rxn00547_c0), EC 2.7.1.1, 2.7.1.2
   ATP + D-Fructose -> H+ + ADP + D-fructose-6-phosphate  (cytosol)
   Genes: CP012938_1_2598

2. ATP:D-fructose-6-phosphate 1-phosphotransferase (rxn00545_c0), EC 2.7.1.11
   ATP + D-fructose-6-phosphate -> H+ + ADP + D-fructose-1,6-bisphosphate  (cytosol)
   Genes: CP012938_1_2064 or CP012938_1_3427

3. D-fructose-1,6-bisphosphate D-glyceraldehyde-3-phosphate-lyase (glycerone-phosphate-forming) (rxn00786_c0), EC 4.1.2.13
   D-fructose-1,6-bisphosphate <-> Glycerone-phosphate + Glyceraldehyde3-phosphate  (cytosol)
   Genes: CP012938_1_1683 or CP012938_1_1741

4. Sedoheptulose 1,7-bisphosphate D-glyceraldehyde-3-phosphate-lyase (rxn01334_c0), EC 4.1.2.13
   Sedoheptulose 1,7-bisphosphate <-> Glycerone-phosphate + D-Erythrose4-phosphate  (cytosol)
   Genes: CP012938_1_1683 or CP012938_1_1741

5. D-Fructose 1-phosphate D-glyceraldehyde-3-phosphate-lyase (rxn01870_c0), EC 4.1.2.13
   D-fructose-1-phosphate <-> Glycerone-phosphate + D-Glyceraldehyde  (cytosol)
   Genes: CP012938_1_1683 or CP012938_1_1741

6. beta-D-fructose-1,6-bisphosphate D-glyceraldehyde-3-phosphate-lyase (glycerone-phosphate-forming) (rxn15116_c0), EC 4.1.2.13
   1,6-di-O-phosphonato-beta-D-fructofuranose <-> Glycerone-phosphate + Glyceraldehyde3-phosphate  (cytosol)
   Genes: CP012938_1_1683 or CP012938_1_1741

7. CTP:D-fructose-6-phosphate 1-phosphotransferase (rxn00554_c0), EC 2.7.1.11
   CTP + D-fructose-6-phosphate -> H+ + CDP + D-fructose-1,6-bisphosphate  (cytosol)
   Genes: CP012938_1_2064 or CP012938_1_3427

8. UTP:D-fructose-6-phosphate 1-phosphotransferase (rxn00556_c0), EC 2.7.1.11
   UTP + D-fructose-6-phosphate -> H+ + UDP + D-fructose-1,6-bisphosphate  (cytosol)
   Genes: CP012938_1_2064 or CP012938_1_3427

9. ITP:D-fructose-6-phosphate 1-phosphotransferase (rxn00557_c0), EC 2.7.1.11
   ITP + D-fructose-6-phosphate -> H+ + IDP + D-fructose-1,6-bisphosphate  (cytosol)
   Genes: CP012938_1_2064 or CP012938_1_3427

10. D-glucose-6-phosphate aldose-ketose-isomerase (rxn00558_c0), EC 5.3.1.9
   D-glucose-6-phosphate <-> D-fructose-6-phosphate  (cytosol)
   Genes: CP012938_1_2152 or CP012938_1_3254 or CP012938_1_4280

11. beta-D-Glucose 6-phosphate ketol-isomerase (rxn02380_c0), EC 5.3.1.9
   beta-D-Glucose 6-phosphate <-> D-fructose-6-phosphate  (cytosol)
   Genes: CP012938_1_2152 or CP012938_1_3254 or CP012938_1_4280

12. ITP:D-fructose 6-phosphotransferase (rxn00635_c0), EC 2.7.1.1, 2.7.1.2
   D-Fructose + ITP -> H+ + IDP + D-fructose-6-phosphate  (cytosol)
   Genes: CP012938_1_2598

13. dATP:D-fructose 6-phosphotransferase (rxn00842_c0), EC 2.7.1.1, 2.7.1.2
   D-Fructose + dATP -> H+ + D-fructose-6-phosphate + dADP  (cytosol)
   Genes: CP012938_1_2598

14. ATP:D-mannose 6-phosphotransferase (rxn00975_c0), EC 2.7.1.1, 2.7.1.2
   ATP + D-Mannose -> H+ + ADP + D-mannose-6-phosphate  (cytosol)
   Genes: CP012938_1_2598

15. ITP:D-mannose 6-phosphotransferase (rxn00976_c0), EC 2.7.1.1, 2.7.1.2
   ITP + D-Mannose -> H+ + IDP + D-mannose-6-phosphate  (cytosol)
   Genes: CP012938_1_2598

16. dATP:D-mannose 6-phosphotransferase (rxn00978_c0), EC 2.7.1.1, 2.7.1.2
   dATP + D-Mannose -> H+ + D-mannose-6-phosphate + dADP  (cytosol)
   Genes: CP012938_1_2598

17. ATP:beta-D-glucose 6-phosphotransferase (rxn01169_c0), EC 2.7.1.1, 2.7.1.2
   beta-D-Glucose + ATP -> H+ + ADP + beta-D-Glucose 6-phosphate  (cytosol)
   Genes: CP012938_1_2598

18. alpha-D-Glucose 6-phosphate ketol-isomerase (rxn01977_c0), EC 5.3.1.9
   D-glucose-6-phosphate <-> beta-D-Glucose 6-phosphate  (cytosol)
   Genes: CP012938_1_2152 or CP012938_1_3254 or CP012938_1_4280

19. ATP:Sedoheptulose 7-phosphate 1-phosphotransferase (rxn01343_c0), EC 2.7.1.11
   ATP + Sedoheptulose7-phosphate -> H+ + ADP + Sedoheptulose 1,7-bisphosphate  (cytosol)
   Genes: CP012938_1_2064 or CP012938_1_3427

20. CTP:Sedoheptulose 7-phosphate 1-phosphotransferase (rxn01346_c0), EC 2.7.1.11
   CTP + Sedoheptulose7-phosphate -> H+ + CDP + Sedoheptulose 1,7-bisphosphate  (cytosol)
   Genes: CP012938_1_2064 or CP012938_1_3427

21. UTP:Sedoheptulose 7-phosphate 1-phosphotransferase (rxn01347_c0), EC 2.7.1.11
   UTP + Sedoheptulose7-phosphate -> H+ + UDP + Sedoheptulose 1,7-bisphosphate  (cytosol)
   Genes: CP012938_1_2064 or CP012938_1_3427

22. ITP:Sedoheptulose 7-phosphate 1-phosphotransferase (rxn01348_c0), EC 2.7.1.11
   ITP + Sedoheptulose7-phosphate -> H+ + IDP + Sedoheptulose 1,7-bisphosphate  (cytosol)
   Genes: CP012938_1_2064 or CP012938_1_3427

23. ATP:D-glucosamine 6-phosphotransferase (rxn01439_c0), EC 2.7.1.1, 2.7.1.2
   ATP + GLUM -> H+ + ADP + D-Glucosamine phosphate  (cytosol)
   Genes: CP012938_1_2598

24. ITP:D-glucosamine 6-phosphotransferase (rxn01442_c0), EC 2.7.1.1, 2.7.1.2
   ITP + GLUM -> H+ + IDP + D-Glucosamine phosphate  (cytosol)
   Genes: CP012938_1_2598

25. dATP:D-glucosamine 6-phosphotransferase (rxn01443_c0), EC 2.7.1.1, 2.7.1.2
   dATP + GLUM -> H+ + D-Glucosamine phosphate + dADP  (cytosol)
   Genes: CP012938_1_2598

26. ATP:D-hexose 6-phosphotransferase (rxn02042_c0), EC 2.7.1.1, 2.7.1.2
   ATP + D-Hexose -> ADP + D-Hexose 6-phosphate  (cytosol)
   Genes: CP012938_1_2598

27. ITP:D-hexose 6-phosphotransferase (rxn02043_c0), EC 2.7.1.1, 2.7.1.2
   ITP + D-Hexose -> IDP + D-Hexose 6-phosphate  (cytosol)
   Genes: CP012938_1_2598

28. dATP:D-hexose 6-phosphotransferase (rxn02044_c0), EC 2.7.1.1, 2.7.1.2
   dATP + D-Hexose -> dADP + D-Hexose 6-phosphate  (cytosol)
   Genes: CP012938_1_2598

29. ATP:D-hexose 6-phosphotransferase (rxn02057_c0), EC 2.7.1.1, 2.7.1.2
   ATP + Sorbitol -> H+ + ADP + Sorbitol 6-phosphate  (cytosol)
   Genes: CP012938_1_2598

30. ITP:D-hexose 6-phosphotransferase (rxn02059_c0), EC 2.7.1.1, 2.7.1.2
   ITP + Sorbitol -> H+ + IDP + Sorbitol 6-phosphate  (cytosol)
   Genes: CP012938_1_2598

31. dATP:D-hexose 6-phosphotransferase (rxn02060_c0), EC 2.7.1.1, 2.7.1.2
   dATP + Sorbitol -> H+ + dADP + Sorbitol 6-phosphate  (cytosol)
   Genes: CP012938_1_2598

32. ATP:D-tagatose-6-phosphate 1-phosphotransferase (rxn02314_c0), EC 2.7.1.11
   ATP + D-Tagatose 6-phosphate -> H+ + ADP + D-Tagatose 1,6-biphosphate  (cytosol)
   Genes: CP012938_1_2064 or CP012938_1_3427

33. CTP:D-Tagatose 6-phosphate 1-phosphotransferase (rxn02315_c0), EC 2.7.1.11
   CTP + D-Tagatose 6-phosphate -> H+ + CDP + D-Tagatose 1,6-biphosphate  (cytosol)
   Genes: CP012938_1_2064 or CP012938_1_3427

34. UTP:D-Tagatose 6-phosphate 1-phosphotransferase (rxn02316_c0), EC 2.7.1.11
   UTP + D-Tagatose 6-phosphate -> H+ + UDP + D-Tagatose 1,6-biphosphate  (cytosol)
   Genes: CP012938_1_2064 or CP012938_1_3427

35. ITP:D-Tagatose 6-phosphate 1-phosphotransferase (rxn02317_c0), EC 2.7.1.11
   ITP + D-Tagatose 6-phosphate -> H+ + IDP + D-Tagatose 1,6-biphosphate  (cytosol)
   Genes: CP012938_1_2064 or CP012938_1_3427

36. D-glucose transport in via proton symport (rxn05573_c0)
   H+ [extracellular space] + D-Glucose [extracellular space] -> H+ [cytosol] + D-Glucose [cytosol]
   Genes: CP012938_1_199 or CP012938_1_211 or CP012938_1_3650

37. ATP:D-glucose 6-phosphotransferase (rxn00216_c0), EC 2.7.1.1, 2.7.1.2
   D-Glucose + ATP -> H+ + ADP + D-glucose-6-phosphate  (cytosol)
   Genes: CP012938_1_2598

38. ITP:D-glucose 6-phosphotransferase (rxn00518_c0), EC 2.7.1.1, 2.7.1.2
   D-Glucose + ITP -> H+ + D-glucose-6-phosphate + IDP  (cytosol)
   Genes: CP012938_1_2598

39. dATP:D-glucose 6-phosphotransferase (rxn00841_c0), EC 2.7.1.1, 2.7.1.2
   D-Glucose + dATP -> H+ + D-glucose-6-phosphate + dADP  (cytosol)
   Genes: CP012938_1_2598

40. ITP:D-glucose 6-phosphotransferase (rxn15058_c0), EC 2.7.1.1, 2.7.1.2
   ITP + ALPHA-D-GLUCOSE -> H+ + IDP + 6-O-phosphonato-alpha-D-glucopyranose  (cytosol)
   Genes: CP012938_1_2598

41. alpha-D-Glucose 6-phosphate ketol-isomerase (rxn15364_c0), EC 5.3.1.9
   6-O-phosphonato-alpha-D-glucopyranose <-> 6-O-phosphonato-beta-D-fructofuranose  (cytosol)
   Genes: CP012938_1_2152 or CP012938_1_3254 or CP012938_1_4280

42. CTP:D-fructose-6-phosphate 1-phosphotransferase (rxn15063_c0), EC 2.7.1.11
   CTP + 6-O-phosphonato-beta-D-fructofuranose -> H+ + CDP + 1,6-di-O-phosphonato-beta-D-fructofuranose  (cytosol)
   Genes: CP012938_1_2064 or CP012938_1_3427

43. UTP:D-fructose-6-phosphate 1-phosphotransferase (rxn15065_c0), EC 2.7.1.11
   UTP + 6-O-phosphonato-beta-D-fructofuranose -> H+ + UDP + 1,6-di-O-phosphonato-beta-D-fructofuranose  (cytosol)
   Genes: CP012938_1_2064 or CP012938_1_3427

44. ITP:D-fructose-6-phosphate 1-phosphotransferase (rxn15066_c0), EC 2.7.1.11
   ITP + 6-O-phosphonato-beta-D-fructofuranose -> H+ + IDP + 1,6-di-O-phosphonato-beta-D-fructofuranose  (cytosol)
   Genes: CP012938_1_2064 or CP012938_1_3427

45. ATP:D-fructose-6-phosphate 1-phosphotransferase (rxn15493_c0), EC 2.7.1.11
   ATP + 6-O-phosphonato-beta-D-fructofuranose -> H+ + ADP + 1,6-di-O-phosphonato-beta-D-fructofuranose  (cytosol)
   Genes: CP012938_1_2064 or CP012938_1_3427

46. ITP:D-glucose 6-phosphotransferase (rxn15059_c0), EC 2.7.1.1, 2.7.1.2
   beta-D-Glucose + ITP -> H+ + IDP + beta-D-Glucose 6-phosphate  (cytosol)
   Genes: CP012938_1_2598

47. ATP:D-fructose 6-phosphotransferase (rxn15081_c0), EC 2.7.1.1, 2.7.1.2
   ATP + D-Fructose -> H+ + ADP + 6-O-phosphonato-beta-D-fructofuranose  (cytosol)
   Genes: CP012938_1_2598

48. ITP:D-fructose 6-phosphotransferase (rxn15084_c0), EC 2.7.1.1, 2.7.1.2
   D-Fructose + ITP -> H+ + IDP + 6-O-phosphonato-beta-D-fructofuranose  (cytosol)
   Genes: CP012938_1_2598

49. dATP:D-glucose 6-phosphotransferase (rxn15148_c0), EC 2.7.1.1, 2.7.1.2
   dATP + ALPHA-D-GLUCOSE -> H+ + dADP + 6-O-phosphonato-alpha-D-glucopyranose  (cytosol)
   Genes: CP012938_1_2598

50. dATP:D-glucose 6-phosphotransferase (rxn15149_c0), EC 2.7.1.1, 2.7.1.2
   beta-D-Glucose + dATP -> H+ + dADP + beta-D-Glucose 6-phosphate  (cytosol)
   Genes: CP012938_1_2598

51. dATP:D-fructose 6-phosphotransferase (rxn15150_c0), EC 2.7.1.1, 2.7.1.2
   D-Fructose + dATP -> H+ + dADP + 6-O-phosphonato-beta-D-fructofuranose  (cytosol)
   Genes: CP012938_1_2598

52. ATP:D-mannose 6-phosphotransferase (rxn15173_c0), EC 2.7.1.1, 2.7.1.2
   ATP + ALPHA-D-MANNOSE -> H+ + ADP + D-mannose-6-phosphate  (cytosol)
   Genes: CP012938_1_2598

53. ATP:D-mannose 6-phosphotransferase (rxn15174_c0), EC 2.7.1.1, 2.7.1.2
   ATP + beta-D-Mannose -> H+ + ADP + D-mannose-6-phosphate  (cytosol)
   Genes: CP012938_1_2598

54. ITP:D-mannose 6-phosphotransferase (rxn15175_c0), EC 2.7.1.1, 2.7.1.2
   ITP + ALPHA-D-MANNOSE -> H+ + IDP + D-mannose-6-phosphate  (cytosol)
   Genes: CP012938_1_2598

55. ITP:D-mannose 6-phosphotransferase (rxn15176_c0), EC 2.7.1.1, 2.7.1.2
   ITP + beta-D-Mannose -> H+ + IDP + D-mannose-6-phosphate  (cytosol)
   Genes: CP012938_1_2598

56. dATP:D-mannose 6-phosphotransferase (rxn15180_c0), EC 2.7.1.1, 2.7.1.2
   dATP + ALPHA-D-MANNOSE -> H+ + D-mannose-6-phosphate + dADP  (cytosol)
   Genes: CP012938_1_2598

57. dATP:D-mannose 6-phosphotransferase (rxn15181_c0), EC 2.7.1.1, 2.7.1.2
   dATP + beta-D-Mannose -> H+ + D-mannose-6-phosphate + dADP  (cytosol)
   Genes: CP012938_1_2598

58. ATP:alpha-D-glucose 6-phosphotransferase (rxn15249_c0), EC 2.7.1.1, 2.7.1.2
   ATP + ALPHA-D-GLUCOSE -> H+ + ADP + 6-O-phosphonato-alpha-D-glucopyranose  (cytosol)
   Genes: CP012938_1_2598

59. ATP:D-glucosamine 6-phosphotransferase (rxn15284_c0), EC 2.7.1.1, 2.7.1.2
   ATP + beta-D-Glucosamine -> H+ + ADP + D-Glucosamine phosphate  (cytosol)
   Genes: CP012938_1_2598

60. ITP:D-glucosamine 6-phosphotransferase (rxn15287_c0), EC 2.7.1.1, 2.7.1.2
   ITP + beta-D-Glucosamine -> H+ + IDP + D-Glucosamine phosphate  (cytosol)
   Genes: CP012938_1_2598

61. dATP:D-glucosamine 6-phosphotransferase (rxn15288_c0), EC 2.7.1.1, 2.7.1.2
   dATP + beta-D-Glucosamine -> H+ + D-Glucosamine phosphate + dADP  (cytosol)
   Genes: CP012938_1_2598

62. ATP:D-fructose 6-phosphotransferase (rxn15435_c0), EC 2.7.1.1, 2.7.1.2
   ATP + FRUCTOSE -> H+ + ADP + 6-O-phosphonato-beta-D-fructofuranose  (cytosol)
   Genes: CP012938_1_2598